Co-Culture Model (esig626/Metabolic_Networks): Methylglyoxal Metabolism
Organism: an organism or community that the file does not name
6 reactions.
The model file names no subsystems; reactions are grouped by the subsystem or pathway that their identifiers have in BiGG, VMH, KEGG or MetaCyc, so a group may be only a fragment of its pathway.

- Aminoacetone + H2O + O2 <=> Hydrogen peroxide + Methylglyoxal + Ammonium in the cytoplasm. Aminoacetone:oxygen oxidoreductase(deaminating)(flavin-containing) (EC 1.4.3.21, 1.4.3.4, 1.4.3.6), no gene assigned.
- H+ + Methylglyoxal + NADPH <=> Acetol cytosol + NADP+ in the cytoplasm. Aldose reductase (methylglyoxal) (EC 1.1.1, 1.1.1.-), no gene assigned.
- H+ + Methylglyoxal + NADH <=> D-Lactaldehyde + NAD+ in the cytoplasm. D-Lactaldehyde:NAD+ 1-oxidoreductase (EC 1.1.1.78, 1.1.1.79), no gene assigned.
- Dihydroxyacetone phosphate <=> Methylglyoxal + Phosphate in the cytoplasm. Methylglyoxal synthase (EC 4.2.3.3), no gene assigned.
- Reduced glutathione + Methylglyoxal <=> lgt_S in the cytoplasm. Lactoylglutathione lyase (EC 4.4.1.5), no gene assigned.
- H2O + lgt_S <=> Reduced glutathione + H+ + D-Lactate in the cytoplasm. Hydroxyacylglutathione hydrolase (EC 3.1.2.6), no gene assigned.